# Cardiolipin Biosynthesis CL(18:1(9Z)/16:0/20:5(5Z,8Z,11Z,14Z,17Z)/14:0) (SMP0214174)

Organism: Homo sapiens
Category: Metabolite Pathway / Metabolic

## Reactions among these elements
1. Cytidine triphosphate + PA(18:1(9Z)/16:0) => Pyrophosphate + CDP-DG(18:1(9Z)/16:0); enzyme: Phosphatidate cytidylyltransferase 2 (CDS2)
2. Dihydroxyacetone phosphate + NADH => Glycerol 3-phosphate + NAD; enzyme: Glycerol-3-phosphate dehydrogenase [NAD(+)], cytoplasmic (GPD1)
3. CDP-DG(18:1(9Z)/16:0) + Glycerol 3-phosphate => PGP(18:1(9Z)/16:0) + Cytidine monophosphate; enzyme: CDP-diacylglycerol--glycerol-3-phosphate 3-phosphatidyltransferase, mitochondrial (PGS1)
4. Oleoyl-CoA + Glycerol 3-phosphate => Coenzyme A + LysoPA(18:1(9Z)/0:0); enzyme: Glycerol-3-phosphate acyltransferase (GPAM), glycerol-3-phosphate acyltransferase

## Proteins
Glycerol-3-phosphate dehydrogenase [NAD(+)], cytoplasmic (GPD1, P21695); 1-Acyl-sn-glycerol-3-phosphate acyltransferase epsilon (AGPAT5, Q9NUQ2); Phosphatidate cytidylyltransferase 2 (CDS2, O95674); CDP-diacylglycerol--glycerol-3-phosphate 3-phosphatidyltransferase, mitochondrial (PGS1, Q32NB8); Phosphatidylglycerophosphatase and protein-tyrosine phosphatase 1 (PTPMT1, Q8WUK0); Cardiolipin synthase (CRLS1, Q9UJA2); Glycerol-3-phosphate acyltransferase

## Genes in the diagram
GPAM

## Metabolites
CDP-DG(18:1(9Z)/16:0); Coenzyme A; Cytidine monophosphate; Cytidine triphosphate; Dihydroxyacetone phosphate; Glycerol 3-phosphate; Hydrogen Ion; LysoPA(18:1(9Z)/0:0); NAD; NADH; Oleoyl-CoA; PA(18:1(9Z)/16:0); PG(16:0/16:0); PGP(18:1(9Z)/16:0); Phosphate; Pyrophosphate; Water

## Summary
Cardiolipin (CL) is an important component of the inner mitochondrial membrane where it constitutes about 20% of the total lipid composition. It is essential for the optimal function of numerous enzymes that are involved in mitochondrial energy metabolism (Wikipedia). Cardiolipin biosynthesis occurs mainly in the mitochondria, but there also exists an alternative synthesis route for CDP-diacylglycerol that takes place in the endoplasmic reticulum. This second route may supplement this pathway. All membrane-localized enzymes are coloured dark green in the image. First, dihydroxyacetone phosphate (or glycerone phosphate) from glycolysis is used by the cytosolic enzyme glycerol-3-phosphate dehydrogenase [NAD(+)] to synthesize sn-glycerol 3-phosphate. Second, the mitochondrial outer membrane enzyme glycerol-3-phosphate acyltransferase esterifies an acyl-group to the sn-1 position of sn-glycerol 3-phosphate to form 1-acyl-sn-glycerol 3-phosphate (lysophosphatidic acid or LPA). Third, the enzyme 1-acyl-sn-glycerol-3-phosphate acyltransferase converts LPA into phosphatidic acid (PA or 1,2-diacyl-sn-glycerol 3-phosphate) by esterifying an acyl-group to the sn-2 position of the glycerol backbone. PA is then transferred to the inner mitochondrial membrane to continue cardiolipin synthesis. Fourth, magnesium-dependent phosphatidate cytidylyltransferase catalyzes the conversion of PA into CDP-diacylglycerol. Fifth, CDP-diacylglycerol--glycerol-3-phosphate 3-phosphatidyltransferase synthesizes phosphatidylglycerophosphate (PGP). Sixth, phosphatidylglycerophosphatase and protein-tyrosine phosphatase dephosphorylates PGP to form phosphatidylglycerol (PG). Last, cardiolipin synthase catalyzes the synthesis of cardiolipin by transferring a phosphatidyl group from a second CDP-diacylglycerol to PG. It requires a divalent metal cation cofactor.

## References
PMID 16678169, PMID 21173190, PMID 22409430, PMID 18238778, PMID 24549054, PMID 7772607, PMID 14702039, PMID 17974005